One subsystem of AGORA2 Escherichia coli KTE106, a genome-scale metabolic model of Escherichia coli KTE106, version 2.01: 4 reactions and 17 genes.

- NAD+ + All-trans-Retinol <-> H+ + NADH + All-trans-Retinal in the cytosol. Retinol Dehydrogenase (All-Trans) (EC 1.1.1.1, 1.1.1.105), encoded by WP_001467879.1 or WI9_RS17330 or WI9_RS06635 or WI9_RS05030 or WP_000234743.1 or WP_000645188.1 or WI9_RS23295 or WI9_RS02930 or WP_001519241.1 or WP_000737365.1 or WI9_RS21195 or WI9_RS18195 or WP_001288714.1. Rhea 21287; KEGG R02124; MetaNetX MNXR103439.
- All-trans-Retinol <-> 11-cis-retinol in the cytosol. Retinol Isomerase (11-Cis) (EC 5.2.1.7), encoded by WP_001216325.1. MetaNetX MNXR104002.
- Palmitoyl-CoA (n-C16:0CoA) + 11-cis-retinol <-> 11-Cis-Retinyl-Palmitate + CoA in the cytosol. Long-Chain-Alcohol O-Fatty-Acyltransferase (EC 2.3.1.75, 2.3.1.76, 2.3.1.135), encoded by WP_000584522.1 or WI9_RS13035 or WP_000086709.1. KEGG R08381.
- Acyl coenzyme A + All-trans-Retinol <-> Retinyl Ester + CoA + H+ in the cytosol. Acyl-CoA:retinol O-acyltransferase, encoded by WP_000584522.1 or WI9_RS13035 or WP_000086709.1.

Subsystem: Vitamin A metabolism